One subsystem of 170187.11 (emmamglass/PATHGENN), a genome-scale metabolic model of Streptococcus pneumoniae TIGR4: 4 reactions and 1 gene.
The model file names no subsystems; reactions are grouped by the subsystem or pathway that their identifiers have in BiGG, VMH, KEGG or MetaCyc, so a group may be only a fragment of its pathway.
Identifiers like rha:RHA1_ro09085 are KEGG genes, often of other species, which seem to stand in for this genome's matching genes.

1. limonene,NADPH:oxygen oxidoreductase, EC 1.14.13.107
   (+)-Limonene + NADPH + O2 + H+ => Limonene oxide + H2O + NADP  (cytosol)
   Genes: rha:RHA1_ro09085

2. (S)-limonene,NADH:oxygen oxidoreductase, EC 1.14.13.107
   Limonene + NADH + O2 + H+ => (4S)-Limonene-1,2-epoxide + H2O + NAD  (cytosol)
   Genes: rha:RHA1_ro09085

3. Limonene 1,2-Monooxygenase, EC 1.14.13.107
   NADH + O2 + H+ + (+)-Limonene => H2O + NAD + Limonene oxide  (cytosol)
   Genes: rha:RHA1_ro09085

4. (S)-limonene,NADPH:oxygen oxidoreductase, EC 1.14.13.107
   NADPH + O2 + H+ + Limonene => H2O + NADP + (4S)-Limonene-1,2-epoxide  (cytosol)
   Genes: rha:RHA1_ro09085

Subsystem: Limonene and pinene degradation